AGORA2 Escherichia coli KTE13: Fatty acid synthesis (part 1 of 2)
Organism: Escherichia coli KTE13
133 reactions and 13 genes.

1. 10-methyl-trans-undec-2-enoyl-ACPNAD+ oxidoreductase (A-specific) (EAR10M11x), EC 1.3.1.9
   10-methyl-trans-undec-2-enoyl-ACP + proton + Nicotinamide adenine dinucleotide - reduced -> 10-methyl-undecanoyl-ACP + Nicotinamide adenine dinucleotide  (cytosol)
   Genes: WAY_RS16415
   MetaNetX MNXR27722

2. 10-methyl-undecanoyl-ACPmalonyl-[acyl-carrier-protein] C-acyltransferase (decarboxylating) (3OAS10M11), EC 2.3.1.41
   10-methyl-undecanoyl-ACP + proton + Malonyl-[acyl-carrier protein] -> 12-methyl-3-oxo-tridecanoyl-ACP + acyl carrier protein + Carbon dioxide  (cytosol)
   Genes: WAY_RS17750 and WAY_RS17730
   MetaNetX MNXR47572

3. 12-methyl-3-oxo-tridecanoyl-ACPNADP+ oxidoreductase (3OAR12M13), EC 1.1.1.100
   12-methyl-3-oxo-tridecanoyl-ACP + proton + Nicotinamide adenine dinucleotide phosphate - reduced <-> 12-methyl-3-hydroxy-tridecanoyl-ACP + Nicotinamide adenine dinucleotide phosphate  (cytosol)
   Genes: WAY_RS17740 or WAY_RS02090
   MetaNetX MNXR27700

4. Fatty-acyl-ACP synthase (n-C14:0ACP), reversed (FAS140ACPrev)
   acyl carrier protein + Carbon dioxide + Water + Myristoyl-ACP (n-C14:0ACP) + 2 Nicotinamide adenine dinucleotide phosphate -> Dodecanoyl-ACP (n-C12:0ACP) + 3 proton + Malonyl-[acyl-carrier protein] + 2 Nicotinamide adenine dinucleotide phosphate - reduced  (cytosol)
   MetaNetX MNXR55397

5. 3-oxoacyl-[acyl-carrier-protein] synthase (n-C14:0) (3OAS140), EC 2.3.1.41
   Dodecanoyl-ACP (n-C12:0ACP) + proton + Malonyl-[acyl-carrier protein] -> 3-Oxotetradecanoyl-[acyl-carrier protein] + acyl carrier protein + Carbon dioxide  (cytosol)
   Genes: (WAY_RS17750 and WAY_RS17730) or WAY_RS11715
   MetaNetX MNXR81382

6. 3-oxoacyl-[acyl-carrier-protein] reductase (n-C14:0) (3OAR140), EC 1.1.1.100
   3-Oxotetradecanoyl-[acyl-carrier protein] + proton + Nicotinamide adenine dinucleotide phosphate - reduced <-> (R)-3-Hydroxytetradecanoyl-[acyl-carrier protein] + Nicotinamide adenine dinucleotide phosphate  (cytosol)
   Genes: WAY_RS02090 or WAY_RS17740
   MetaNetX MNXR68185

7. 3-hydroxyacyl-[acyl-carrier-protein] dehydratase (n-C14:0) (3HAD140), EC 4.2.1.59
   (R)-3-Hydroxytetradecanoyl-[acyl-carrier protein] -> Water + trans-Tetradec-2-enoyl-[acyl-carrier protein]  (cytosol)
   MetaNetX MNXR68170

8. enoyl-[acyl-carrier-protein] reductase (NADH) (n-C14:0) (EAR140x), EC 1.3.1.9
   proton + Nicotinamide adenine dinucleotide - reduced + trans-Tetradec-2-enoyl-[acyl-carrier protein] -> Myristoyl-ACP (n-C14:0ACP) + Nicotinamide adenine dinucleotide  (cytosol)
   Genes: WAY_RS16415
   MetaNetX MNXR68773

9. 3-oxoacyl-[acyl-carrier-protein] synthase (n-C16:0) (3OAS160), EC 2.3.1.41
   proton + Malonyl-[acyl-carrier protein] + Myristoyl-ACP (n-C14:0ACP) -> 3-Oxohexadecanoyl-[acyl-carrier protein] + acyl carrier protein + Carbon dioxide  (cytosol)
   Genes: (WAY_RS17750 and WAY_RS17730) or WAY_RS11715
   MetaNetX MNXR81383

10. 3-oxoacyl-[acyl-carrier-protein] reductase (n-C16:0) (3OAR160), EC 1.1.1.100
   3-Oxohexadecanoyl-[acyl-carrier protein] + proton + Nicotinamide adenine dinucleotide phosphate - reduced <-> R-3-hydroxypalmitoyl-[acyl-carrier protein] + Nicotinamide adenine dinucleotide phosphate  (cytosol)
   Genes: WAY_RS02090 or WAY_RS17740
   MetaNetX MNXR68186

11. 3-hydroxyacyl-[acyl-carrier-protein] dehydratase (n-C16:0) (3HAD160), EC 4.2.1.59
   R-3-hydroxypalmitoyl-[acyl-carrier protein] -> Water + trans-Hexadec-2-enoyl-[acyl-carrier protein]  (cytosol)
   MetaNetX MNXR68172

12. enoyl-[acyl-carrier-protein] reductase (NADH) (n-C16:0) (EAR160x), EC 1.3.1.9
   proton + Nicotinamide adenine dinucleotide - reduced + trans-Hexadec-2-enoyl-[acyl-carrier protein] -> Nicotinamide adenine dinucleotide + Palmitoyl-ACP (n-C16:0ACP)  (cytosol)
   Genes: WAY_RS16415
   MetaNetX MNXR74372

13. 3-oxoacyl-[acyl-carrier-protein] synthase (n-C18:0) (3OAS180), EC 2.3.1.41
   proton + Malonyl-[acyl-carrier protein] + Palmitoyl-ACP (n-C16:0ACP) -> 3-Oxooctadecanoyl-[acyl-carrier protein] + acyl carrier protein + Carbon dioxide  (cytosol)
   Genes: WAY_RS17730 and WAY_RS17750
   MetaNetX MNXR79893

14. 3-oxoacyl-[acyl-carrier-protein] reductase (n-C18:0) (3OAR180), EC 1.1.1.100
   3-Oxooctadecanoyl-[acyl-carrier protein] + proton + Nicotinamide adenine dinucleotide phosphate - reduced <-> (R)-3-Hydroxyoctadecanoyl-[acyl-carrier protein] + Nicotinamide adenine dinucleotide phosphate  (cytosol)
   Genes: WAY_RS17740 or WAY_RS02090
   MetaNetX MNXR27735

15. 3-hydroxyacyl-[acyl-carrier-protein] dehydratase (n-C18:0) (3HAD180), EC 4.2.1.59
   (R)-3-Hydroxyoctadecanoyl-[acyl-carrier protein] -> Water + trans-octadec-2-enoyl-[acyl-carrier protein]  (cytosol)
   MetaNetX MNXR27736

16. enoyl-[acyl-carrier-protein] reductase (NADH) (n-C18:0) (EAR180x), EC 1.3.1.9
   proton + Nicotinamide adenine dinucleotide - reduced + trans-octadec-2-enoyl-[acyl-carrier protein] -> Nicotinamide adenine dinucleotide + Octadecanoyl-ACP (n-C18:0ACP)  (cytosol)
   Genes: WAY_RS16415
   MetaNetX MNXR27738

17. 3-oxoacyl-[acyl-carrier-protein] synthase (n-C10:0) (3OAS100), EC 2.3.1.41
   proton + Malonyl-[acyl-carrier protein] + Octanoyl-ACP (n-C8:0ACP) -> 3-Oxodecanoyl-[acyl-carrier protein] + acyl carrier protein + Carbon dioxide  (cytosol)
   Genes: (WAY_RS17730 and WAY_RS17750) or WAY_RS11715
   MetaNetX MNXR81380

18. 3-oxoacyl-[acyl-carrier-protein] reductase (n-C10:0) (3OAR100), EC 1.1.1.100
   3-Oxodecanoyl-[acyl-carrier protein] + proton + Nicotinamide adenine dinucleotide phosphate - reduced <-> (R)-3-Hydroxydecanoyl-[acyl-carrier protein] + Nicotinamide adenine dinucleotide phosphate  (cytosol)
   Genes: WAY_RS02090 or WAY_RS17740
   MetaNetX MNXR68183

19. 3-hydroxyacyl-[acyl-carrier-protein] dehydratase (n-C10:0) (3HAD100), EC 4.2.1.59
   (R)-3-Hydroxydecanoyl-[acyl-carrier protein] -> Water + trans-Dec-2-enoyl-[acyl-carrier protein]  (cytosol)
   MetaNetX MNXR68167

20. enoyl-[acyl-carrier-protein] reductase (NADH) (n-C10:0) (EAR100x), EC 1.3.1.9
   proton + Nicotinamide adenine dinucleotide - reduced + trans-Dec-2-enoyl-[acyl-carrier protein] -> Decanoyl-ACP (n-C10:0ACP) + Nicotinamide adenine dinucleotide  (cytosol)
   Genes: WAY_RS16415
   MetaNetX MNXR68768

21. 3-oxoacyl-[acyl-carrier-protein] synthase (n-C12:0) (3OAS120), EC 2.3.1.41
   Decanoyl-ACP (n-C10:0ACP) + proton + Malonyl-[acyl-carrier protein] -> 3-Oxododecanoyl-[acyl-carrier protein] + acyl carrier protein + Carbon dioxide  (cytosol)
   Genes: (WAY_RS17750 and WAY_RS17730) or WAY_RS11715
   MetaNetX MNXR81381

22. 3-oxoacyl-[acyl-carrier-protein] reductase (n-C12:0) (3OAR120), EC 1.1.1.100
   3-Oxododecanoyl-[acyl-carrier protein] + proton + Nicotinamide adenine dinucleotide phosphate - reduced <-> (R)-3-Hydroxydodecanoyl-[acyl-carrier protein] + Nicotinamide adenine dinucleotide phosphate  (cytosol)
   Genes: WAY_RS17740 or WAY_RS02090
   MetaNetX MNXR68184

23. 3-hydroxyacyl-[acyl-carrier-protein] dehydratase (n-C12:0) (3HAD120), EC 4.2.1.59
   (R)-3-Hydroxydodecanoyl-[acyl-carrier protein] -> Water + trans-Dodec-2-enoyl-[acyl-carrier protein]  (cytosol)
   MetaNetX MNXR68168

24. enoyl-[acyl-carrier-protein] reductase (NADH) (n-C12:0) (EAR120x), EC 1.3.1.9
   proton + Nicotinamide adenine dinucleotide - reduced + trans-Dodec-2-enoyl-[acyl-carrier protein] -> Dodecanoyl-ACP (n-C12:0ACP) + Nicotinamide adenine dinucleotide  (cytosol)
   Genes: WAY_RS16415
   MetaNetX MNXR68770

25. 10-methyl-dodecanoyl-ACPmalonyl-[acyl-carrier-protein] C-acyltransferase (decarboxylating) (3OAS10M12), EC 2.3.1.41
   10-methyl-dodecanoyl-ACP + proton + Malonyl-[acyl-carrier protein] -> 12-methyl-3-oxo-tetra-decanoyl-ACP + acyl carrier protein + Carbon dioxide  (cytosol)
   Genes: WAY_RS17750 and WAY_RS17730
   MetaNetX MNXR47558

26. 12-methyl-3-oxo-tetra-decanoyl-ACPNADP+ oxidoreductase (3OAR12M14), EC 1.1.1.100
   12-methyl-3-oxo-tetra-decanoyl-ACP + proton + Nicotinamide adenine dinucleotide phosphate - reduced <-> 12-methyl-3-hydroxy-tetra-decanoyl-ACP + Nicotinamide adenine dinucleotide phosphate  (cytosol)
   Genes: WAY_RS17740 or WAY_RS02090
   MetaNetX MNXR27650

27. 12-methyl-3-hydroxy-tetra-decanoyl-ACP hydro-lyase (3HAD12M14), EC 4.2.1.59
   12-methyl-3-hydroxy-tetra-decanoyl-ACP -> 12-methyl-trans-tetra-dec-2-enoyl-ACP + Water  (cytosol)
   MetaNetX MNXR27651

28. 12-methyl-trans-tetra-dec-2-enoyl-ACPNAD+ oxidoreductase (A-specific) (EAR12M14x), EC 1.3.1.9
   12-methyl-trans-tetra-dec-2-enoyl-ACP + proton + Nicotinamide adenine dinucleotide - reduced -> 12-methyl-tetra-decanoyl-ACP + Nicotinamide adenine dinucleotide  (cytosol)
   Genes: WAY_RS16415
   MetaNetX MNXR27711

29. 12-methyl-tetra-decanoyl-ACPmalonyl-[acyl-carrier-protein] C-acyltransferase (decarboxylating) (3OAS12M14), EC 2.3.1.41
   12-methyl-tetra-decanoyl-ACP + proton + Malonyl-[acyl-carrier protein] -> 14-methyl-3-oxo-hexa-decanoyl-ACP + acyl carrier protein + Carbon dioxide  (cytosol)
   Genes: WAY_RS17750 and WAY_RS17730
   MetaNetX MNXR47559

30. 14-methyl-3-oxo-hexa-decanoyl-ACPNADP+ oxidoreductase (3OAR14M16), EC 1.1.1.100
   14-methyl-3-oxo-hexa-decanoyl-ACP + proton + Nicotinamide adenine dinucleotide phosphate - reduced <-> 14-methyl-3-hydroxy-hexa-decanoyl-ACP + Nicotinamide adenine dinucleotide phosphate  (cytosol)
   Genes: WAY_RS17740 or WAY_RS02090
   MetaNetX MNXR27654

31. 14-methyl-3-hydroxy-hexa-decanoyl-ACP hydro-lyase (3HAD14M16), EC 4.2.1.59
   14-methyl-3-hydroxy-hexa-decanoyl-ACP -> 14-methyl-trans-hexa-dec-2-enoyl-ACP + Water  (cytosol)
   MetaNetX MNXR27655

32. 14-methyl-trans-hexa-dec-2-enoyl-ACPNAD+ oxidoreductase (A-specific) (EAR14M16x), EC 1.3.1.9
   14-methyl-trans-hexa-dec-2-enoyl-ACP + proton + Nicotinamide adenine dinucleotide - reduced -> 14-methyl-hexa-decanoyl-ACP + Nicotinamide adenine dinucleotide  (cytosol)
   Genes: WAY_RS16415
   MetaNetX MNXR27712

33. 11-methyl-dodecanoyl-ACPmalonyl-[acyl-carrier-protein] C-acyltransferase (decarboxylating) (3OAS11M12), EC 2.3.1.41
   11-methyl-dodecanoyl-ACP + proton + Malonyl-[acyl-carrier protein] -> 13-methyl-3-oxo-tetra-decanoyl-ACP + acyl carrier protein + Carbon dioxide  (cytosol)
   Genes: WAY_RS17750 and WAY_RS17730
   MetaNetX MNXR47565

34. 13-methyl-3-oxo-tetra-decanoyl-ACPNADP+ oxidoreductase (3OAR13M14), EC 1.1.1.100
   13-methyl-3-oxo-tetra-decanoyl-ACP + proton + Nicotinamide adenine dinucleotide phosphate - reduced <-> 13-methyl-3-hydroxy-tetra-decanoyl-ACP + Nicotinamide adenine dinucleotide phosphate  (cytosol)
   Genes: WAY_RS02090 or WAY_RS17740
   MetaNetX MNXR27675

35. 13-methyl-3-hydroxy-tetra-decanoyl-ACP hydro-lyase (3HAD13M14), EC 4.2.1.59
   13-methyl-3-hydroxy-tetra-decanoyl-ACP -> 13-methyl-trans-tetra-dec-2-enoyl-ACP + Water  (cytosol)
   MetaNetX MNXR27676

36. 13-methyl-trans-tetra-dec-2-enoyl-ACPNAD+ oxidoreductase (A-specific) (EAR13M14x), EC 1.3.1.9
   13-methyl-trans-tetra-dec-2-enoyl-ACP + proton + Nicotinamide adenine dinucleotide - reduced -> 13-methyl-tetra-decanoyl-ACP + Nicotinamide adenine dinucleotide  (cytosol)
   Genes: WAY_RS16415
   MetaNetX MNXR27717

37. 13-methyl-tetra-decanoyl-ACPmalonyl-[acyl-carrier-protein] C-acyltransferase (decarboxylating) (3OAS13M14), EC 2.3.1.41
   13-methyl-tetra-decanoyl-ACP + proton + Malonyl-[acyl-carrier protein] -> 15-methyl-3-oxo-hexa-decanoyl-ACP + acyl carrier protein + Carbon dioxide  (cytosol)
   Genes: WAY_RS17730 and WAY_RS17750
   MetaNetX MNXR47566

38. 15-methyl-3-oxo-hexa-decanoyl-ACPNADP+ oxidoreductase (3OAR15M16), EC 1.1.1.100
   15-methyl-3-oxo-hexa-decanoyl-ACP + proton + Nicotinamide adenine dinucleotide phosphate - reduced <-> 15-methyl-3-hydroxy-hexa-decanoyl-ACP + Nicotinamide adenine dinucleotide phosphate  (cytosol)
   Genes: WAY_RS02090 or WAY_RS17740
   MetaNetX MNXR27679

39. 15-methyl-3-hydroxy-hexa-decanoyl-ACP hydro-lyase (3HAD15M16), EC 4.2.1.59
   15-methyl-3-hydroxy-hexa-decanoyl-ACP -> 15-methyl-trans-hexa-dec-2-enoyl-ACP + Water  (cytosol)
   MetaNetX MNXR27680

40. 15-methyl-trans-hexa-dec-2-enoyl-ACPNAD+ oxidoreductase (A-specific) (EAR15M16x), EC 1.3.1.9
   15-methyl-trans-hexa-dec-2-enoyl-ACP + proton + Nicotinamide adenine dinucleotide - reduced -> 15-methyl-hexa-decanoyl-ACP + Nicotinamide adenine dinucleotide  (cytosol)
   Genes: WAY_RS16415
   MetaNetX MNXR27718

41. 12-methyl-tridecanoyl-ACPmalonyl-[acyl-carrier-protein] C-acyltransferase (decarboxylating) (3OAS12M13), EC 2.3.1.41
   12-methyl-tridecanoyl-ACP + proton + Malonyl-[acyl-carrier protein] -> 14-methyl-3-oxo-pentadecanoyl-ACP + acyl carrier protein + Carbon dioxide  (cytosol)
   Genes: WAY_RS17750 and WAY_RS17730
   MetaNetX MNXR47573

42. 14-methyl-3-oxo-pentadecanoyl-ACPNADP+ oxidoreductase (3OAR14M15), EC 1.1.1.100
   14-methyl-3-oxo-pentadecanoyl-ACP + proton + Nicotinamide adenine dinucleotide phosphate - reduced <-> 14-methyl-3-hydroxy-pentadecanoyl-ACP + Nicotinamide adenine dinucleotide phosphate  (cytosol)
   Genes: WAY_RS17740 or WAY_RS02090
   MetaNetX MNXR27704

43. 2-methylpropionyl-ACPmalonyl-[acyl-carrier-protein] C-acyltransferase (decarboxylating) (3OAS2M3), EC 2.3.1.41
   2-methylpropionyl-ACP,isobutyryl-ACP + proton + Malonyl-[acyl-carrier protein] -> 4-methyl-3-oxo-pentanoyl-ACP + acyl carrier protein + Carbon dioxide  (cytosol)
   Genes: WAY_RS17730 and WAY_RS17750
   MetaNetX MNXR47568

44. 4-methyl-3-oxo-pentanoyl-ACPNADP+ oxidoreductase (3OAR4M5), EC 1.1.1.100
   4-methyl-3-oxo-pentanoyl-ACP + proton + Nicotinamide adenine dinucleotide phosphate - reduced <-> 4-methyl-3-hydroxy-pentanoyl-ACP + Nicotinamide adenine dinucleotide phosphate  (cytosol)
   Genes: WAY_RS17740 or WAY_RS02090
   MetaNetX MNXR27684

45. 3-methylbutanoyl-ACPmalonyl-[acyl-carrier-protein] C-acyltransferase (decarboxylating) (3OAS3M4), EC 2.3.1.41
   3-methylbutanoyl-ACP,isovaleryl-ACP + proton + Malonyl-[acyl-carrier protein] -> 5-methyl-3-oxo-hexanoyl-ACP + acyl carrier protein + Carbon dioxide  (cytosol)
   Genes: WAY_RS17730 and WAY_RS17750
   MetaNetX MNXR47561

46. 5-methyl-3-oxo-hexanoyl-ACPNADP+ oxidoreductase (3OAR5M6), EC 1.1.1.100
   5-methyl-3-oxo-hexanoyl-ACP + proton + Nicotinamide adenine dinucleotide phosphate - reduced <-> 5-methyl-3-hydroxy-hexanoyl-ACP + Nicotinamide adenine dinucleotide phosphate  (cytosol)
   Genes: WAY_RS17740 or WAY_RS02090
   MetaNetX MNXR27659

47. 5-methyl-3-hydroxy-hexanoyl-ACP hydro-lyase (3HAD5M6), EC 4.2.1.59
   5-methyl-3-hydroxy-hexanoyl-ACP -> 5-methyl-trans-hex-2-enoyl-ACP + Water  (cytosol)
   MetaNetX MNXR27660

48. 5-methyl-trans-hex-2-enoyl-ACPNAD+ oxidoreductase (A-specific) (EAR5M6x), EC 1.3.1.9
   5-methyl-trans-hex-2-enoyl-ACP + proton + Nicotinamide adenine dinucleotide - reduced -> 5-methyl-hexanoyl-ACP + Nicotinamide adenine dinucleotide  (cytosol)
   Genes: WAY_RS16415
   MetaNetX MNXR27713

49. 5-methyl-hexanoyl-ACPmalonyl-[acyl-carrier-protein] C-acyltransferase (decarboxylating) (3OAS5M6), EC 2.3.1.41
   5-methyl-hexanoyl-ACP + proton + Malonyl-[acyl-carrier protein] -> 7-methyl-3-oxo-octanoyl-ACP + acyl carrier protein + Carbon dioxide  (cytosol)
   Genes: WAY_RS17750 and WAY_RS17730
   MetaNetX MNXR47562

50. 7-methyl-3-oxo-octanoyl-ACPNADP+ oxidoreductase (3OAR7M8), EC 1.1.1.100
   7-methyl-3-oxo-octanoyl-ACP + proton + Nicotinamide adenine dinucleotide phosphate - reduced <-> 7-methyl-3-hydroxy-octanoyl-ACP + Nicotinamide adenine dinucleotide phosphate  (cytosol)
   Genes: WAY_RS17740 or WAY_RS02090
   MetaNetX MNXR27663

51. 7-methyl-3-hydroxy-octanoyl-ACP hydro-lyase (3HAD7M8), EC 4.2.1.59
   7-methyl-3-hydroxy-octanoyl-ACP -> 7-methyl-trans-oct-2-enoyl-ACP + Water  (cytosol)
   MetaNetX MNXR27664

52. 7-methyl-trans-oct-2-enoyl-ACPNAD+ oxidoreductase (A-specific) (EAR7M8x), EC 1.3.1.9
   7-methyl-trans-oct-2-enoyl-ACP + proton + Nicotinamide adenine dinucleotide - reduced -> 7-methyl-octanoyl-ACP + Nicotinamide adenine dinucleotide  (cytosol)
   Genes: WAY_RS16415
   MetaNetX MNXR27714

53. 7-methyl-octanoyl-ACPmalonyl-[acyl-carrier-protein] C-acyltransferase (decarboxylating) (3OAS7M8), EC 2.3.1.41
   7-methyl-octanoyl-ACP + proton + Malonyl-[acyl-carrier protein] -> 9-methyl-3-oxo-decanoyl-ACP + acyl carrier protein + Carbon dioxide  (cytosol)
   Genes: WAY_RS17730 and WAY_RS17750
   MetaNetX MNXR47563

54. 9-methyl-3-oxo-decanoyl-ACPNADP+ oxidoreductase (3OAR9M10), EC 1.1.1.100
   9-methyl-3-oxo-decanoyl-ACP + proton + Nicotinamide adenine dinucleotide phosphate - reduced <-> 9-methyl-3-hydroxy-decanoyl-ACP + Nicotinamide adenine dinucleotide phosphate  (cytosol)
   Genes: WAY_RS17740 or WAY_RS02090
   MetaNetX MNXR27667

55. 9-methyl-3-hydroxy-decanoyl-ACP hydro-lyase (3HAD9M10), EC 4.2.1.59
   9-methyl-3-hydroxy-decanoyl-ACP -> 9-methyl-trans-dec-2-enoyl-ACP + Water  (cytosol)
   MetaNetX MNXR27668

56. 9-methyl-trans-dec-2-enoyl-ACPNAD+ oxidoreductase (A-specific) (EAR9M10x), EC 1.3.1.9
   9-methyl-trans-dec-2-enoyl-ACP + proton + Nicotinamide adenine dinucleotide - reduced -> 9-methyl-decanoyl-ACP + Nicotinamide adenine dinucleotide  (cytosol)
   Genes: WAY_RS16415
   MetaNetX MNXR27715

57. 9-methyl-decanoyl-ACPmalonyl-[acyl-carrier-protein] C-acyltransferase (decarboxylating) (3OAS9M10), EC 2.3.1.41
   9-methyl-decanoyl-ACP + proton + Malonyl-[acyl-carrier protein] -> 11-methyl-3-oxo-dodecanoyl-ACP + acyl carrier protein + Carbon dioxide  (cytosol)
   Genes: WAY_RS17750 and WAY_RS17730
   MetaNetX MNXR47564

58. 11-methyl-3-oxo-dodecanoyl-ACPNADP+ oxidoreductase (3OAR11M12), EC 1.1.1.100
   11-methyl-3-oxo-dodecanoyl-ACP + proton + Nicotinamide adenine dinucleotide phosphate - reduced <-> 11-methyl-3-hydroxy-dodecanoyl-ACP + Nicotinamide adenine dinucleotide phosphate  (cytosol)
   Genes: WAY_RS17740 or WAY_RS02090
   MetaNetX MNXR27671

59. 11-methyl-3-hydroxy-dodecanoyl-ACP hydro-lyase (3HAD11M12), EC 4.2.1.59
   11-methyl-3-hydroxy-dodecanoyl-ACP -> 11-methyl-trans-dodec-2-enoyl-ACP + Water  (cytosol)
   MetaNetX MNXR27672

60. 11-methyl-trans-dodec-2-enoyl-ACPNAD+ oxidoreductase (A-specific) (EAR11M12x), EC 1.3.1.9
   11-methyl-trans-dodec-2-enoyl-ACP + proton + Nicotinamide adenine dinucleotide - reduced -> 11-methyl-dodecanoyl-ACP + Nicotinamide adenine dinucleotide  (cytosol)
   Genes: WAY_RS16415
   MetaNetX MNXR27716

61. 4-methyl-3-oxo-hexanoyl-ACPmalonyl-[acyl-carrier-protein] C-acyltransferase (decarboxylating) (3OAS4M3O6), EC 2.3.1.41
   2-methylbutanoyl-ACP,2-methylbutyryl-ACP + proton + Malonyl-[acyl-carrier protein] -> 4-methyl-3-oxo-hexanoyl-ACP + acyl carrier protein + Carbon dioxide  (cytosol)
   Genes: WAY_RS17730 and WAY_RS17750
   MetaNetX MNXR47554

62. 4-methyl-3-oxo-hexanoyl-ACPNADP+ oxidoreductase (3OAR4M6), EC 1.1.1.100
   4-methyl-3-oxo-hexanoyl-ACP + proton + Nicotinamide adenine dinucleotide phosphate - reduced <-> 4-methyl-3-hydroxy-hexanoyl-ACP + Nicotinamide adenine dinucleotide phosphate  (cytosol)
   Genes: WAY_RS02090 or WAY_RS17740
   MetaNetX MNXR27634

63. 4-methyl-3-hydroxy-hexanoyl-ACP hydro-lyase (3HAD4M6), EC 4.2.1.59
   4-methyl-3-hydroxy-hexanoyl-ACP -> 4-methyl-trans-hex-2-enoyl-ACP + Water  (cytosol)
   MetaNetX MNXR27635

64. 4-methyl-trans-hex-2-enoyl-ACPNAD+ oxidoreductase (A-specific) (EAR4M6x), EC 1.3.1.9
   4-methyl-trans-hex-2-enoyl-ACP + proton + Nicotinamide adenine dinucleotide - reduced -> 4-methyl-hexanoyl-ACP + Nicotinamide adenine dinucleotide  (cytosol)
   Genes: WAY_RS16415
   MetaNetX MNXR27707